One subsystem of GCA_000026225.1 (dienerlab/2026_strain_course), a genome-scale metabolic model of an organism or community that the file does not name: 42 reactions and 12 genes.

1. Succinyl-CoA:acetyl-CoA C-acyltransferase, EC 2.3.1.16, 2.3.1.9
   CoA + 3-Oxoadipyl-CoA => Acetyl-CoA + Succinyl-CoA  (cytosol)
   Genes: CU928158_2_1505 or CU928158_2_1539 or CU928158_2_2641 or CU928158_2_3449 or CU928158_2_759 or CU928158_2_870

2. acetyl-CoA:propanoyl-CoA 2-C-acetyltransferase, EC 2.3.1.16, 2.3.1.9
   Acetyl-CoA + Propionyl-CoA <=> CoA + 2-Methylacetoacetyl-CoA  (cytosol)
   Genes: CU928158_2_1505 or CU928158_2_1539 or CU928158_2_2641 or CU928158_2_3449 or CU928158_2_759 or CU928158_2_870

3. butanoyl-CoA:acetyl-CoA C-butanoyltransferase, EC 2.3.1.16, 2.3.1.9
   Acetyl-CoA + Butyryl-CoA <=> CoA + 3-Oxohexanoyl-CoA  (cytosol)
   Genes: CU928158_2_1505 or CU928158_2_1539 or CU928158_2_2641 or CU928158_2_3449 or CU928158_2_759 or CU928158_2_870

4. (S)-Hydroxyhexanoyl-CoA:NAD+ oxidoreductase, EC 1.1.1.35
   NAD + (S)-Hydroxyhexanoyl-CoA <=> H+ + NADH + 3-Oxohexanoyl-CoA  (cytosol)
   Genes: CU928158_2_1507 or CU928158_2_3448 or CU928158_2_760

5. Octanoyl-CoA:acetyl-CoA C-acyltransferase, EC 2.3.1.16, 2.3.1.9
   Acetyl-CoA + Octanoyl-CoA <=> CoA + 3-Oxodecanoyl-CoA  (cytosol)
   Genes: CU928158_2_1505 or CU928158_2_1539 or CU928158_2_2641 or CU928158_2_3449 or CU928158_2_759 or CU928158_2_870

6. (S)-Hydroxydecanoyl-CoA:NAD+ oxidoreductase, EC 1.1.1.35
   NAD + (S)-Hydroxydecanoyl-CoA <=> H+ + NADH + 3-Oxodecanoyl-CoA  (cytosol)
   Genes: CU928158_2_1507 or CU928158_2_3448 or CU928158_2_760

7. myristoyl-CoA:acetylCoA C-myristoyltransferase, EC 2.3.1.16, 2.3.1.9
   Acetyl-CoA + Myristoyl-CoA <=> CoA + 3-Oxopalmitoyl-CoA  (cytosol)
   Genes: CU928158_2_1505 or CU928158_2_1539 or CU928158_2_2641 or CU928158_2_3449 or CU928158_2_759 or CU928158_2_870

8. (S)-3-Hydroxyhexadecanoyl-CoA:NAD+ oxidoreductase, EC 1.1.1.35
   NAD + (S)-3-Hydroxyhexadecanoyl-CoA <=> H+ + NADH + 3-Oxopalmitoyl-CoA  (cytosol)
   Genes: CU928158_2_1507 or CU928158_2_3448 or CU928158_2_760

9. Decanoyl-CoA:acetyl-CoA C-acyltransferase, EC 2.3.1.16, 2.3.1.9
   Acetyl-CoA + Decanoyl-CoA <=> CoA + 3-Oxododecanoyl-CoA  (cytosol)
   Genes: CU928158_2_1505 or CU928158_2_1539 or CU928158_2_2641 or CU928158_2_3449 or CU928158_2_759 or CU928158_2_870

10. (S)-3-Hydroxydodecanoyl-CoA:NAD+ oxidoreductase, EC 1.1.1.35
   NAD + (S)-3-Hydroxydodecanoyl-CoA <=> H+ + NADH + 3-Oxododecanoyl-CoA  (cytosol)
   Genes: CU928158_2_1507 or CU928158_2_3448 or CU928158_2_760

11. Hexanoyl-CoA:acetyl-CoA C-acyltransferase, EC 2.3.1.16, 2.3.1.9
   Acetyl-CoA + Hexanoyl-CoA <=> CoA + 3-Oxooctanoyl-CoA  (cytosol)
   Genes: CU928158_2_1505 or CU928158_2_1539 or CU928158_2_2641 or CU928158_2_3449 or CU928158_2_759 or CU928158_2_870

12. (S)-Hydroxyoctanoyl-CoA:NAD+ oxidoreductase, EC 1.1.1.35
   NAD + (S)-Hydroxyoctanoyl-CoA <=> H+ + NADH + 3-Oxooctanoyl-CoA  (cytosol)
   Genes: CU928158_2_1507 or CU928158_2_3448 or CU928158_2_760

13. rxn03796, EC 2.3.1.16, 2.3.1.9
   CoA + Benzoyl acetyl-CoA <=> H+ + Acetyl-CoA + Benzoyl-CoA  (cytosol)
   Genes: CU928158_2_1505 or CU928158_2_1539 or CU928158_2_2641 or CU928158_2_3449 or CU928158_2_759 or CU928158_2_870

14. Acyl-CoA:acetyl-CoA C-acyltransferase, EC 2.3.1.16, 2.3.1.9
   Acetyl-CoA + Acyl-CoA <=> CoA + 3-Oxoacyl-CoA  (cytosol)
   Genes: CU928158_2_1505 or CU928158_2_1539 or CU928158_2_2641 or CU928158_2_3449 or CU928158_2_759 or CU928158_2_870

15. (3S)-3-Hydroxyacyl-CoA:NAD+ oxidoreductase, EC 1.1.1.35
   NAD + (S)-3-Hydroxyacyl-CoA <=> H+ + NADH + 3-Oxoacyl-CoA  (cytosol)
   Genes: CU928158_2_1507 or CU928158_2_3448 or CU928158_2_760

16. Lauroyl-CoA:acetyl-CoA C-acyltransferase, EC 2.3.1.16, 2.3.1.9
   Acetyl-CoA + Lauroyl-CoA <=> CoA + 3-Oxotetradecanoyl-CoA  (cytosol)
   Genes: CU928158_2_1505 or CU928158_2_1539 or CU928158_2_2641 or CU928158_2_3449 or CU928158_2_759 or CU928158_2_870

17. (S)-3-Hydroxytetradecanoyl-CoA:NAD+ oxidoreductase, EC 1.1.1.35
   H+ + NADH + 3-Oxotetradecanoyl-CoA => NAD + (S)-3-Hydroxytetradecanoyl-CoA  (cytosol)
   Genes: CU928158_2_1507 or CU928158_2_3448 or CU928158_2_760

18. rxn07681, EC 2.3.1.16, 2.3.1.9
   Acetyl-CoA + OPC6-CoA <=> CoA + 3-Oxo-OPC8-CoA  (cytosol)
   Genes: CU928158_2_1505 or CU928158_2_1539 or CU928158_2_2641 or CU928158_2_3449 or CU928158_2_759 or CU928158_2_870

19. rxn07680, EC 1.1.1.35
   NAD + 3-Hydroxy-OPC8-CoA <=> H+ + NADH + 3-Oxo-OPC8-CoA  (cytosol)
   Genes: CU928158_2_1507 or CU928158_2_3448 or CU928158_2_760

20. rxn07685, EC 2.3.1.16, 2.3.1.9
   Acetyl-CoA + OPC4-CoA <=> CoA + 3-Oxo-OPC6-CoA  (cytosol)
   Genes: CU928158_2_1505 or CU928158_2_1539 or CU928158_2_2641 or CU928158_2_3449 or CU928158_2_759 or CU928158_2_870

21. rxn07684, EC 1.1.1.35
   NAD + 3-Hydroxy-OPC6-CoA <=> H+ + NADH + 3-Oxo-OPC6-CoA  (cytosol)
   Genes: CU928158_2_1507 or CU928158_2_3448 or CU928158_2_760

22. rxn07689, EC 2.3.1.16, 2.3.1.9
   Acetyl-CoA + (+)-7-Isojasmonic acid CoA <=> CoA + 3-Oxo-OPC4-CoA  (cytosol)
   Genes: CU928158_2_1505 or CU928158_2_1539 or CU928158_2_2641 or CU928158_2_3449 or CU928158_2_759 or CU928158_2_870

23. rxn07688, EC 1.1.1.35
   NAD + 3-Hydroxy-OPC4-CoA <=> H+ + NADH + 3-Oxo-OPC4-CoA  (cytosol)
   Genes: CU928158_2_1507 or CU928158_2_3448 or CU928158_2_760

24. rxn07727, EC 2.3.1.16, 2.3.1.9
   Acetyl-CoA + (4Z,7Z,10Z,13Z,16Z,19Z)-Docosahexaenoyl-CoA <=> CoA + (6Z,9Z,12Z,15Z,18Z,21Z)-3-Oxotetracosahexa-6,9,12,15,18,21-enoyl-CoA  (cytosol)
   Genes: CU928158_2_1505 or CU928158_2_1539 or CU928158_2_2641 or CU928158_2_3449 or CU928158_2_759 or CU928158_2_870

25. rxn07743, EC 2.3.1.16, 2.3.1.9
   Acetyl-CoA + (4Z,7Z,10Z,13Z,16Z)-Docosapentaenoyl-CoA <=> CoA + (6Z,9Z,12Z,15Z,18Z)-3-Oxotetracosapenta-6,9,12,15,18-enoyl-CoA  (cytosol)
   Genes: CU928158_2_1505 or CU928158_2_1539 or CU928158_2_2641 or CU928158_2_3449 or CU928158_2_759 or CU928158_2_870

26. 7-methyl-3-oxo-6-octenoyl-CoA:acetyl-CoA C-acyltransferase, EC 2.3.1.16, 2.3.1.9
   CoA + 7-Methyl-3-oxo-6-octenoyl-CoA <=> Acetyl-CoA + 5-Methylhex-4-enoyl-CoA  (cytosol)
   Genes: CU928158_2_1505 or CU928158_2_1539 or CU928158_2_2641 or CU928158_2_3449 or CU928158_2_759 or CU928158_2_870

27. 3-methylcrotonyl-CoA:acetyl-CoA C-acyltransferase, EC 2.3.1.16, 2.3.1.9
   CoA + 5-Methyl-3-oxo-4-hexenoyl-CoA <=> H+ + Acetyl-CoA + Dimethylacryloyl-CoA  (cytosol)
   Genes: CU928158_2_1505 or CU928158_2_1539 or CU928158_2_2641 or CU928158_2_3449 or CU928158_2_759 or CU928158_2_870

28. (S)-3-Hydroxybutanoyl-CoA:NAD+ oxidoreductase, EC 1.1.1.35
   NAD + (S)-3-Hydroxybutyryl-CoA <=> H+ + NADH + Acetoacetyl-CoA  (cytosol)
   Genes: CU928158_2_1507 or CU928158_2_3448 or CU928158_2_760

29. 3alpha,7alpha,24-trihydroxy-5beta-cholestanoyl-CoA:NAD+ oxidoreductase, EC 1.1.1.35
   NAD + 3alpha,7alpha,24-Trihydroxy-5beta-cholestanoyl-CoA <=> H+ + NADH + 3alpha,7alpha-Dihydroxy-5beta-24-oxocholestanoyl-CoA  (cytosol)
   Genes: CU928158_2_1507 or CU928158_2_3448 or CU928158_2_760

30. acetyl-CoA C-acyltransferase, putative / 3-ketoacyl-CoA thiolase, putative, EC 2.3.1.16, 2.3.1.9
   CoA + 3alpha,7alpha-Dihydroxy-5beta-24-oxocholestanoyl-CoA => Propionyl-CoA + Chenodeoxyglycocholoyl-CoA  (cytosol)
   Genes: CU928158_2_1505 or CU928158_2_1539 or CU928158_2_2641 or CU928158_2_3449 or CU928158_2_759 or CU928158_2_870

31. propanal:NAD+ oxidoreductase (CoA-acylating), EC 1.2.1.87
   NAD + CoA + Propanal <=> H+ + NADH + Propionyl-CoA  (cytosol)
   Genes: CU928158_2_1912

32. 3alpha,7alpha,12alpha,24-tetrahydroxy-5beta-cholestanoyl-CoA:NAD+ oxidoreductase, EC 1.1.1.35
   NAD + 3alpha,7alpha,12alpha,24-Tetrahydroxy-5beta-cholestanoyl-CoA <=> H+ + NADH + 3alpha,7alpha,12alpha-Trihydroxy-5beta-24-oxocholestanoyl-CoA  (cytosol)
   Genes: CU928158_2_1507 or CU928158_2_3448 or CU928158_2_760

33. 3alpha,7alpha,12alpha,24-tetrahydroxy-5beta-cholestanoyl-CoA:NAD+ oxidoreductase, EC 1.1.1.35
   NAD + (24R,25R)-3alpha,7alpha,12alpha,24-Tetrahydroxy-5beta-cholestan-26- oyl-CoA <=> H+ + NADH + 3alpha,7alpha,12alpha-Trihydroxy-5beta-24-oxocholestanoyl-CoA  (cytosol)
   Genes: CU928158_2_1507 or CU928158_2_3448 or CU928158_2_760

34. rxn03609, EC 4.2.1.132
   H2O + 2-Oxohex-trans-4-enoate <=> 4-Hydroxy-2-oxohexanoate  (cytosol)

35. 4-hydroxy-2-oxopentanoate aldolase(p-xylene), EC 4.1.3.39
   Pyruvate + Propanal <=> 4-Hydroxy-2-oxohexanoate  (cytosol)
   Genes: CU928158_2_2918 or CU928158_2_4134

36. (3S)-3-Hydroxyacyl-CoA:NAD+ oxidoreductase, EC 1.1.1.35
   NAD + (Hydroxymethylphenyl)succinyl-CoA <=> H+ + NADH + Benzoylsuccinyl-CoA  (cytosol)
   Genes: CU928158_2_1507 or CU928158_2_3448 or CU928158_2_760

37. 4-Hydroxy-2-oxohexanoate hydro-lyase, EC 4.2.1.132
   H2O + 2-Hydroxy-cis-hex-2,4-dienoate => 4-Hydroxy-2-oxohexanoate  (cytosol)

38. (S)-3-hydroxyacyl-CoA:NAD+ oxidoreductase, EC 1.1.1.35
   H+ + NADH + 3-Oxoadipyl-CoA => NAD + (3S)-3-Hydroxyadipyl-CoA  (cytosol)
   Genes: CU928158_2_1507 or CU928158_2_3448 or CU928158_2_760

39. 3-hydroxy-5-methylhex-4-enoyl-CoA:NAD+ oxidoreductase, EC 1.1.1.35
   NAD + 3-Hydroxy-5-methylhex-4-enoyl-CoA <=> H+ + NADH + 5-Methyl-3-oxo-4-hexenoyl-CoA  (cytosol)
   Genes: CU928158_2_1507 or CU928158_2_3448 or CU928158_2_760

40. 3-hydroxyacyl-CoA dehydrogenase (3-oxooctadecanoyl-CoA), EC 1.1.1.35
   NAD + (S)-3-Hydroxyoctadecanoyl-CoA => H+ + NADH + 3-Oxostearoyl-CoA  (cytosol)
   Genes: CU928158_2_1507 or CU928158_2_3448 or CU928158_2_760

41. 3-ketoacyl-CoA thiolase, EC 2.3.1.16, 2.3.1.9
   CoA + 3-Oxostearoyl-CoA => H+ + Acetyl-CoA + Palmitoyl-CoA  (cytosol)
   Genes: CU928158_2_1505 or CU928158_2_1539 or CU928158_2_2641 or CU928158_2_3449 or CU928158_2_759 or CU928158_2_870

42. 3-Hydroxy-2-methylpropanoate:NAD+ oxidoreductase, EC 1.1.1.35
   NAD + (2R)-3-hydroxy-2-methylpropanoate <=> H+ + NADH + (2S)-2-methyl-3-oxopropanoate  (cytosol)
   Genes: CU928158_2_1507 or CU928158_2_3448 or CU928158_2_760

Genes: CU928158_2_1505, CU928158_2_1539, CU928158_2_2641, CU928158_2_3449, CU928158_2_759, CU928158_2_870, CU928158_2_1507, CU928158_2_3448, CU928158_2_760, CU928158_2_2918, CU928158_2_4134, CU928158_2_1912

Subsystem: androstenedione degradation